Lipopolysaccharide biosynthesis in Helicobacter pylori J166
Subsystem of 102611.3 (emmamglass/PATHGENN), a genome-scale metabolic model of Helicobacter pylori J166. It holds 19 reactions and 18 genes.
The model file names no subsystems; reactions are grouped by the subsystem or pathway that their identifiers have in BiGG, VMH, KEGG or MetaCyc, so a group may be only a fragment of its pathway.
Identifiers like hpl:HPB8_445 are KEGG genes, often of other species, which seem to stand in for this genome's matching genes.

reaction | equation | compartment | EC | gene rule | PMID
Udp-2,3-Diacylglucosamine Pyrophosphatase | UDP-2,3-bis(3-hydroxytetradecanoyl)glucosamine + H2O -> Lipid X + 2 H+ + UMP | cytosol | 3.6.1.54 | hpl:HPB8_445 | -
Udp-2,3-Bis(3-Hydroxytetradecanoyl)Glucosamine:2,3-Bis-(3-Hydroxytetradecanoyl)-Alpha-D-Glucosaminyl-1-Phosphate 2,3-Bis(3-Hydroxytetradecanoyl)-Glucosaminyltransferase | UDP-2,3-bis(3-hydroxytetradecanoyl)glucosamine + Lipid X <-> Lipid A disaccharide + UDP | cytosol | 2.4.1.182 | hpl:HPB8_1076 or bacc:BRDCF_p905 | -
Lipid-A 4'-Kinase | ATP + Lipid A disaccharide <-> ADP + H+ + Lipid IV(A) | cytosol | 2.7.1.130 | hpyo:HPOK113_0336 | -
Cmp-3-Deoxy-D-Manno-Oct-2-Ulosonate:Lipid Iva 3-Deoxy-D-Manno-Oct-2-Ulosonate Transferase | Lipid IV(A) + CMP-KDO <-> KDO-lipid IV(A) + CMP + H+ | cytosol | 2.4.99.12 | aace:A0U92_05830 or hor:Hore_18890 or hph:HPLT_04875 | -
Cmp-3-Deoxy-D-Manno-Oct-2-Ulosonate:(Kdo)-Lipid Iva 3-Deoxy-D-Manno-Oct-2-Ulosonate Transferase | CMP-KDO + KDO-lipid IV(A) <-> kdo2-lipid iva + CMP + H+ | cytosol | 2.4.99.13 | aace:A0U92_05830 or hor:Hore_18890 or hph:HPLT_04875 | -
LAUROYLACYLTRAN-RXN | Dodecanoyl-ACP + kdo2-lipid iva <-> Lauroyl-KDO2-lipid IV(A) + ACP | cytosol | 2.3.1.-, 2.3.1.241 | hpl:HPB8_1282 | -
(R)-3-Hydroxytetradecanoly-[Acyl-Carrier-Protein]:Udp-N-Acetyl-Glucosamine 3-O-(3-Hydroxytetradecanoyl)Transferase | UDP-N-acetylglucosamine + H+ + HMA <-> UDP-3-O-(beta-hydroxymyristoyl)-N-acetylglucosamine + ACP | cytosol | 2.3.1.129 | hpl:HPB8_1543 | -
LpxC deacetylase | UDP-3-O-(beta-hydroxymyristoyl)-N-acetylglucosamine + H2O <-> UDP-3-O-(beta-hydroxymyristoyl)-D-glucosamine + Acetate | cytosol | 3.5.1.108 | hpyi:K750_03545 | -
(3R)-3-Hydroxymyristoyl-[Acyl-Carrier Protein]:Udp-3-O-[(3R)-3-Hydroxymyristoyl]-Alpha-D-Glucosamine N-Acetyltransferase | UDP-2,3-bis(3-hydroxytetradecanoyl)glucosamine + ACP <-> UDP-3-O-(beta-hydroxymyristoyl)-D-glucosamine + HMA | cytosol | 2.3.1.191 | hpn:HPIN_06160 | -
D-Glycero-Alpha-D-Manno-Heptose 1,7-Bisphosphate 7-Phosphohydrolase | (5R)-5-[(1R)-1-hydroxy-2-(phosphonatooxy)ethyl]-1-O-phosphonato-alpha-D-lyxopyranose + H2O <-> 1-O-phosphonato-D-glycero-alpha-D-manno-heptopyranose + Phosphate | cytosol | 3.1.3.83 | hph:HPLT_04355 | -
sedoheptulose 7-phosphate isomerase | Sedoheptulose7-phosphate <-> D-Glycero-D-manno-heptose7-phosphate | cytosol | 5.3.1.28 | hpl:HPB8_1066 | -
D-glycero-D-manno-heptose 7-phosphate kinase | ATP + D-Glycero-D-manno-heptose7-phosphate <-> ADP + H+ + D-Glycero-D-manno-heptose1-7-bisphosphate | cytosol | 2.7.1.167 | hpl:HPB8_1067 | -
D-Glycero-Beta-D-Manno-Heptose 1,7-Bisphosphate 7-Phosphohydrolase | D-Glycero-D-manno-heptose1-7-bisphosphate + H2O <-> D-Glycero-D-manno-heptose1-phosphate + Phosphate | cytosol | 3.1.3.82 | hph:HPLT_04355 | -
D-glycero-D-manno-hepose 1-phosphate adenyltransferase | ATP + D-Glycero-D-manno-heptose1-phosphate -> PPi + ADP-D-glycero-D-manno-heptose | cytosol | 2.7.7.70 | hpl:HPB8_1067 | -
ADP-D-glycero-D-manno-heptose 6-epimerase | ADP-D-glycero-D-manno-heptose <-> ADP-L-glycero-D-manno-heptose | cytosol | 5.1.3.20 | hpl:HPB8_1068 | -
D-glycero-alpha-D-manno-heptose 7-phosphate aldose-ketose-isomerase | Sedoheptulose7-phosphate <-> (5R)-5-[(1R)-1-hydroxy-2-(phosphonatooxy)ethyl]-alpha-D-lyxopyranose | cytosol | 5.3.1.28 | hpl:HPB8_1066 | -
2-Dehydro-3-deoxy-D-octonate-8-phosphate | H2O + Phosphoenolpyruvate + D-Arabinose5-phosphate -> Phosphate + 3-Deoxy-D-manno-octulosonate8-phosphate | cytosol | 2.5.1.55, 4.1.2.16 | hpyi:K750_00160 | -
3-Deoxy-Manno-Octulosonate-8-Phosphatase | 3-Deoxy-D-manno-octulosonate8-phosphate + H2O -> KDO + Phosphate | cytosol | 3.1.3.45 | hpl:HPB8_1647 | -
CTP:3-deoxy-D-manno-octulosonate cytidylyltransferase | CTP + KDO -> CMP-KDO + PPi + H+ | cytosol | 2.7.7.38 | heg:HPGAM_01310 | -